525283.9 (emmamglass/Bacterial_Pathogens_GENRE_Database): Lipopolysaccharide biosynthesis
Organism: Fusobacterium nucleatum subsp. nucleatum ATCC 23726
17 reactions and 22 genes.
The model file names no subsystems; reactions are grouped by the subsystem or pathway that their identifiers have in BiGG, VMH, KEGG or MetaCyc, so a group may be only a fragment of its pathway.
Gene identifiers with a prefix, such as hmc:HYPMC_2860, appear to be sequence matches in KEGG and can belong to other species.

1. Udp-2,3-Bis(3-Hydroxytetradecanoyl)Glucosamine:2,3-Bis-(3-Hydroxytetradecanoyl)-Alpha-D-Glucosaminyl-1-Phosphate 2,3-Bis(3-Hydroxytetradecanoyl)-Glucosaminyltransferase, EC 2.4.1.182
   UDP-2,3-bis(3-hydroxytetradecanoyl)glucosamine + Lipid X ⇌ Lipid A disaccharide + UDP  (cytosol)
   Genes: hmc:HYPMC_2860 or bacc:BRDCF_p905 or fnu:FN0597

2. Lipid-A 4'-Kinase, EC 2.7.1.130
   ATP + Lipid A disaccharide ⇌ ADP + H+ + Lipid IV(A)  (cytosol)
   Genes: paeu:BN889_03330 or fne:FSDG_00821

3. Cmp-3-Deoxy-D-Manno-Oct-2-Ulosonate:Lipid Iva 3-Deoxy-D-Manno-Oct-2-Ulosonate Transferase, EC 2.4.99.12
   Lipid IV(A) + CMP-KDO ⇌ KDO-lipid IV(A) + CMP + H+  (cytosol)
   Genes: hhl:Halha_2401 or goy:GLS_c20980 or hor:Hore_18890 or aar:Acear_2170

4. Cmp-3-Deoxy-D-Manno-Oct-2-Ulosonate:(Kdo)-Lipid Iva 3-Deoxy-D-Manno-Oct-2-Ulosonate Transferase, EC 2.4.99.13
   CMP-KDO + KDO-lipid IV(A) ⇌ kdo2-lipid iva + CMP + H+  (cytosol)
   Genes: hhl:Halha_2401 or goy:GLS_c20980 or hor:Hore_18890 or aar:Acear_2170

5. LAUROYLACYLTRAN-RXN, EC 2.3.1.-, 2.3.1.241
   Dodecanoyl-ACP + kdo2-lipid iva ⇌ Lauroyl-KDO2-lipid IV(A) + ACP  (cytosol)
   Genes: fnc:HMPREF0946_00478

6. Endotoxin Synthesis (myristoyl transferase), EC 2.3.1.-
   kdo2-lipid a + ACP ⇌ Lauroyl-KDO2-lipid IV(A) + Myristoyl-ACP  (cytosol)
   Genes: btrh:F543_17070

7. (3R)-3-Hydroxymyristoyl-[Acyl-Carrier Protein]:Udp-3-O-[(3R)-3-Hydroxymyristoyl]-Alpha-D-Glucosamine N-Acetyltransferase, EC 2.3.1.191
   UDP-2,3-bis(3-hydroxytetradecanoyl)glucosamine + ACP ⇌ UDP-3-O-(beta-hydroxymyristoyl)-D-glucosamine + HMA  (cytosol)
   Genes: fhw:RN87_00955 or fnu:FN1909

8. LpxC deacetylase, EC 3.5.1.108
   UDP-3-O-(beta-hydroxymyristoyl)-N-acetylglucosamine + H2O ⇌ UDP-3-O-(beta-hydroxymyristoyl)-D-glucosamine + Acetate  (cytosol)
   Genes: fnu:FN0593

9. (R)-3-Hydroxytetradecanoly-[Acyl-Carrier-Protein]:Udp-N-Acetyl-Glucosamine 3-O-(3-Hydroxytetradecanoyl)Transferase, EC 2.3.1.129
   UDP-N-acetylglucosamine + H+ + HMA ⇌ UDP-3-O-(beta-hydroxymyristoyl)-N-acetylglucosamine + ACP  (cytosol)
   Genes: fnu:FN0595

10. sedoheptulose 7-phosphate isomerase, EC 5.3.1.28
   Sedoheptulose7-phosphate ⇌ D-Glycero-D-manno-heptose7-phosphate  (cytosol)
   Genes: fnu:FN0502

11. D-glycero-D-manno-heptose 7-phosphate kinase, EC 2.7.1.167
   ATP + D-Glycero-D-manno-heptose7-phosphate ⇌ D-Glycero-D-manno-heptose1-7-bisphosphate + ADP + H+  (cytosol)
   Genes: fnc:HMPREF0946_02070

12. D-glycero-alpha-D-manno-heptose 7-phosphate aldose-ketose-isomerase, EC 5.3.1.28
   Sedoheptulose7-phosphate ⇌ (5R)-5-[(1R)-1-hydroxy-2-(phosphonatooxy)ethyl]-alpha-D-lyxopyranose  (cytosol)
   Genes: fnu:FN0502

13. D-glycero-D-manno-hepose 1-phosphate adenyltransferase, EC 2.7.7.70
   D-Glycero-D-manno-heptose1-phosphate + ATP → ADP-D-glycero-D-manno-heptose + PPi  (cytosol)
   Genes: fnc:HMPREF0946_02070

14. ADP-D-glycero-D-manno-heptose 6-epimerase, EC 5.1.3.20
   ADP-D-glycero-D-manno-heptose ⇌ ADP-L-glycero-D-manno-heptose  (cytosol)
   Genes: fnu:FN1703

15. 2-Dehydro-3-deoxy-D-octonate-8-phosphate, EC 2.5.1.55, 4.1.2.16
   D-Arabinose5-phosphate + H2O + Phosphoenolpyruvate → Phosphate + 3-Deoxy-D-manno-octulosonate8-phosphate  (cytosol)
   Genes: fnu:FN1224

16. 3-Deoxy-Manno-Octulosonate-8-Phosphatase, EC 3.1.3.45
   3-Deoxy-D-manno-octulosonate8-phosphate + H2O → KDO + Phosphate  (cytosol)
   Genes: era:ERE_05920 or fnu:FN0213

17. CTP:3-deoxy-D-manno-octulosonate cytidylyltransferase, EC 2.7.7.38
   CTP + KDO → CMP-KDO + PPi + H+  (cytosol)
   Genes: fnu:FN0807

Genes: hmc:HYPMC_2860, bacc:BRDCF_p905, fnu:FN0597, fnu:FN0502, hhl:Halha_2401, goy:GLS_c20980, hor:Hore_18890, aar:Acear_2170, era:ERE_05920, fnu:FN0213, fnu:FN0593, fnc:HMPREF0946_02070, paeu:BN889_03330, fne:FSDG_00821, btrh:F543_17070, fhw:RN87_00955, fnu:FN1909, fnu:FN1703, fnu:FN1224, fnc:HMPREF0946_00478, fnu:FN0595, fnu:FN0807